Lreu_draft_3_refined_part02 (Lactobacillus_reuteri_MM41A_GEM): Pyrimidine metabolism
Organism: Limosilactobacillus reuteri
3 reactions and 2 genes.
The model file names no subsystems; reactions are grouped by the subsystem or pathway that their identifiers have in BiGG, VMH, KEGG or MetaCyc, so a group may be only a fragment of its pathway.

- Cytosine + Alpha-D-Ribose 1-phosphate <=> Cytidine + Phosphate in the cytosol. Pyrimidine-nucleoside phosphorylase (cytosine) (EC 2.4.2.2), encoded by MBLCLPDI_00119. KEGG R02296; MetaNetX MNXR103376.
- Cytidine + ITP => CMP + H+ + IDP in the cytosol. ITP:cytidine 5'-phosphotransferase (EC 2.7.1.48), encoded by MBLCLPDI_01350. KEGG R00962; MetaNetX MNXR100885.
- ITP + Uridine => H+ + IDP + UMP in the cytosol. Uridine kinase (ITP:Uridine) (EC 2.7.1.48), encoded by MBLCLPDI_01350. KEGG R00970; MetaNetX MNXR105164.

Genes: MBLCLPDI_01350, MBLCLPDI_00119